One subsystem of 813.94 (emmamglass/PATHGENN), a genome-scale metabolic model of Chlamydia trachomatis: 6 reactions and 6 genes.
The model file names no subsystems; reactions are grouped by the subsystem or pathway that their identifiers have in BiGG, VMH, KEGG or MetaCyc, so a group may be only a fragment of its pathway.
Identifiers like ctrd:SOTOND1_00456 are KEGG genes, often of other species, which seem to stand in for this genome's matching genes.

1. DAPE, EC 5.1.1.7
   LL-2,6-Diaminopimelate <=> meso-2,6-Diaminopimelate  (cytosol)
   Genes: ctrd:SOTOND1_00456

2. Udp-N-Acetylmuramoyl-L-Alanyl-D-Glutamate:(L)-Meso-2,6-Diaminoheptanedioate Gamma-Ligase (Adp-Forming), EC 6.3.2.13
   UDP-N-acetylmuramoyl-L-alanyl-D-glutamate + ATP + meso-2,6-Diaminopimelate => UDP-N-acetylmuramoyl-L-alanyl-D-gamma-glutamyl-meso-2-6-diaminopimelate + ADP + Phosphate + H+  (cytosol)
   Genes: ctrd:SOTOND1_00279

3. UDP-N-acetylmuramoyl-L-alanyl-D-glutamyl-meso-2,6-diaminopimeloyl-D-alanyl-D-alanine synthetase, EC 6.3.2.10, 6.3.2.15
   Ala-Ala + UDP-N-acetylmuramoyl-L-alanyl-D-gamma-glutamyl-meso-2-6-diaminopimelate + ATP <=> ADP + Phosphate + H+ + UDP-N-acetylmuramoyl-L-alanyl-D-glutamyl-6-carboxy-L-lysyl-D-alanyl- D-alanine  (cytosol)
   Genes: ctk:E150_04035 or net:Neut_0908

4. Ll-Dap Aminotransferase, EC 2.6.1.83
   2-Oxoglutarate + LL-2,6-Diaminopimelate => tetrahydrodipicolinate + H2O + L-Glutamate + H+  (cytosol)
   Genes: ctr:CT_390

5. (S)-2,3,4,5-tetrahydropyridine-2,6-dicarboxylate:NAD(P)+ oxidoreductase, EC 1.3.1.26
   NAD + tetrahydrodipicolinate <=> Dihydrodipicolinate + NADH + H+  (cytosol)
   Genes: ctr:CT_364

6. (S)-2,3,4,5-tetrahydropyridine-2,6-dicarboxylate:NAD(P)+ oxidoreductase, EC 1.3.1.26
   NADP + tetrahydrodipicolinate <=> NADPH + H+ + Dihydrodipicolinate  (cytosol)
   Genes: ctr:CT_364

Genes: ctrd:SOTOND1_00456, ctr:CT_390, ctk:E150_04035, net:Neut_0908, ctrd:SOTOND1_00279, ctr:CT_364

Subsystem: Lysine biosynthesis